Degradation of aromatic compounds - Streptomyces albidicamelliae
KEGG pathway sabd01220
Organism: Streptomyces albidicamelliae (Prokaryotes > Bacteria > Actinomycetota > Streptomyces)
Derived from the reference map by orthology, which does not show that the pathway is active here.
Only part of this genome's gene assignments is listed here.
Class: Pathway map

Reactions:
- trans-Cinnamate => cis-3-(3-Carboxyethenyl)-3,5-cyclohexadiene-1,2-diol. trans-Cinnamate + Oxygen + NADH + H+ <=> cis-3-(3-Carboxyethenyl)-3,5-cyclohexadiene-1,2-diol + NAD+ (R06783, EC 1.14.12.19). Catalysed by 3-phenylpropionate/trans-cinnamate dioxygenase ferredoxin reductase component: N8I86_11790.
- 3,4-Dihydroxybenzoate => 3-Carboxy-cis,cis-muconate. 3,4-Dihydroxybenzoate + Oxygen <=> 3-Carboxy-cis,cis-muconate (R01631, EC 1.13.11.3). Catalysed by protocatechuate 3,4-dioxygenase, alpha subunit: pcaG (N8I86_31110); protocatechuate 3,4-dioxygenase, beta subunit: pcaH (N8I86_31115).
- 3-Carboxy-cis,cis-muconate => 2-Carboxy-2,5-dihydro-5-oxofuran-2-acetate. 2-Carboxy-2,5-dihydro-5-oxofuran-2-acetate <=> 3-Carboxy-cis,cis-muconate (R03307, EC 5.5.1.2). Catalysed by 3-carboxy-cis,cis-muconate cycloisomerase: pcaB (N8I86_31105).
- Phenylpropanoate => cis-3-(Carboxy-ethyl)-3,5-cyclo-hexadiene-1,2-diol. Phenylpropanoate + Oxygen + NADH + H+ <=> cis-3-(Carboxy-ethyl)-3,5-cyclo-hexadiene-1,2-diol + NAD+ (R06782, EC 1.14.12.19). Catalysed by 3-phenylpropionate/trans-cinnamate dioxygenase ferredoxin reductase component: N8I86_11790.
